Glycosaminoglycan degradation in Spirochaeta caldaria (strain ATCC 51460 / DSM 7334 / H1)
Subsystem of Path2Models BMID000000141946, a genome-scale metabolic model of Spirochaeta caldaria (strain ATCC 51460 / DSM 7334 / H1). It holds 2 reactions and 1 gene.
The model assigns no subsystems; reactions are grouped by the KEGG pathway of their KEGG reaction, so a group may be only a fragment of its pathway. Arrows are two-way because the pipeline did not curate directions.

1. R07809_c, EC 3.2.1.52
   H2O + MNXM9280 ⇌ N-acetyl-D-galactosamine + MNXM9325  (intracellular)
   Genes: Spica_1933

2. R07810_c, EC 3.2.1.52
   H2O + MNXM7904 ⇌ N-acetyl-D-galactosamine + MNXM9325  (intracellular)
   Genes: Spica_1933